One subsystem of AGORA2 Staphylococcus aureus HI111, a genome-scale metabolic model of Staphylococcus aureus HI111, version 2.01: 3 reactions and 4 genes.

reaction | equation | compartment | EC | gene rule | PMID
4-Hydroxy-L-threonine synthase | H2O + O-Phospho-4-hydroxy-L-threonine -> 4-Hydroxy-L-threonine + phosphate | cytosol | 4.2.3.1 | SW9_RS08980 | -
Erythronate 4-phosphate (4per) dehydrogenase | 4-Phospho-D-erythronate + NAD+ <-> H+ + NADH + 2-Oxo-3-hydroxy-4-phosphobutanoate | cytosol | 1.1.1.290 | 1157002.3.1428_4.peg | -
Pyridoxine biosynthesis glutamine amidotransferase | Glyceraldehyde 3-phosphate + L-glutamine + D-ribulose 5-phosphate(2-) -> L-glutamate + 3 H2O + H+ + phosphate + Pyridoxal 5-phosphate | cytosol | 2.4.2.- | SW9_RS05230 or SW9_RS05225 | -

Genes: SW9_RS08980, 1157002.3.1428_4.peg, SW9_RS05230, SW9_RS05225

Subsystem: Vitamin B6 metabolism